Lysine degradation in Francisella tularensis subsp. tularensis TIGB03
Subsystem of Path2Models BMID000000140913, a genome-scale metabolic model of Francisella tularensis subsp. tularensis TIGB03. It holds 3 reactions and 3 genes.
The model assigns no subsystems; reactions are grouped by the KEGG pathway of their KEGG reaction, so a group may be only a fragment of its pathway. Arrows are two-way because the pipeline did not curate directions.

- H(+) + NADH(2-) + acetoacetyl-CoA(4-) <=> (S)-3-hydroxybutanoyl-CoA(4-) + NAD(+) in the intracellular. (S)-3-Hydroxybutanoyl-CoA:NAD+ oxidoreductase (EC 1.1.1.157, 1.1.1.211, 1.1.1.35), encoded by FTU_1545.
- 2 H(+) + 2-oxoadipate(2-) + Enzyme N6-(lipoyl)lysine <=> CO(2) + [Dihydrolipoyllysine-residue succinyltransferase] S-glutaryldihydrolipoyllysine in the intracellular. 2-Oxoadipate:lipoamde 2-oxidoreductase(decarboxylating and acceptor-succinylating) (EC 1.2.4.2), encoded by FTU_0072.
- dihydrolipoylprotein + glutaryl-CoA(5-) <=> CoA + [Dihydrolipoyllysine-residue succinyltransferase] S-glutaryldihydrolipoyllysine in the intracellular. Glutaryl-CoA:dihydrolipoamide S-succinyltransferase (EC 2.3.1.61), encoded by FTU_0073.

Genes: FTU_1545, FTU_0072, FTU_0073